A KEGG organism pathway
Organism: Yersinia pestis D106004 (Prokaryotes > Bacteria > Enterobacteria > Yersinia) (part 2 of 2)
Genes are placed on KEGG's reference pathway by orthology. The organism may not use every step.

## Reaction sequence 12
4. Pantetheine 4'-phosphate => Dephospho-CoA. ATP + Pantetheine 4'-phosphate <=> Diphosphate + Dephospho-CoA (R03035, EC 2.7.7.3). Catalysed by pantetheine-phosphate adenylyltransferase: coaD (YPD4_0049).
5. Dephospho-CoA => CoA. ATP + Dephospho-CoA <=> ADP + CoA (R00130, EC 2.7.1.24). Catalysed by dephospho-CoA kinase: coaE (YPD4_3013).

## Reaction sequence 13
1. Pimeloyl-[acyl-carrier protein] => 8-Amino-7-oxononanoate. Pimeloyl-[acyl-carrier protein] + L-Alanine <=> 8-Amino-7-oxononanoate + Acyl-carrier protein + CO2 (R10124, EC 2.3.1.47). Catalysed by 8-amino-7-oxononanoate synthase: bioF (YPD4_1003).
2. New starting compound: Pimeloyl-CoA => 8-Amino-7-oxononanoate. Pimeloyl-CoA + L-Alanine <=> 8-Amino-7-oxononanoate + CoA + CO2 (R03210, EC 2.3.1.47). Catalysed by 8-amino-7-oxononanoate synthase: bioF.
3. 8-Amino-7-oxononanoate => 7,8-Diaminononanoate. S-Adenosyl-L-methionine + 8-Amino-7-oxononanoate <=> S-Adenosyl-4-methylthio-2-oxobutanoate + 7,8-Diaminononanoate (R03231, EC 2.6.1.62). Catalysed by adenosylmethionine---8-amino-7-oxononanoate aminotransferase: YPD4_1000.
4. 7,8-Diaminononanoate => Dethiobiotin. ATP + 7,8-Diaminononanoate + CO2 <=> ADP + Orthophosphate + Dethiobiotin (R03182, EC 6.3.3.3). Catalysed by dethiobiotin synthetase: bioD (YPD4_1005), bioD (YPD4_1995).
5. Dethiobiotin => Biotin. Dethiobiotin + Sulfur donor + 2 S-Adenosyl-L-methionine + 2 e- + 2 H+ <=> Biotin + 2 L-Methionine + 2 5'-Deoxyadenosine (R01078, EC 2.8.1.6). Catalysed by biotin synthase: bioB (YPD4_1002).

## Reaction sequence 14
1. GTP => (8S)-3',8-Cyclo-7,8-dihydroguanosine 5'-triphosphate. GTP + S-Adenosyl-L-methionine + Reduced acceptor <=> (8S)-3',8-Cyclo-7,8-dihydroguanosine 5'-triphosphate + 5'-Deoxyadenosine + L-Methionine + Acceptor (R09394, EC 4.1.99.22). Catalysed by GTP 3',8-cyclase: moaA (YPD4_1009).
2. (8S)-3',8-Cyclo-7,8-dihydroguanosine 5'-triphosphate => Precursor Z. (8S)-3',8-Cyclo-7,8-dihydroguanosine 5'-triphosphate + H2O <=> Precursor Z + Diphosphate (R11372, EC 4.6.1.17). Catalysed by cyclic pyranopterin monophosphate synthase: moaC (YPD4_1010).
3. Precursor Z => Molybdopterin. Precursor Z + 2 Thiocarboxy-[sulfur-carrier protein] <=> Molybdopterin + 2 Sulfur-carrier protein (R09395, EC 2.8.1.12). Catalysed by molybdopterin synthase catalytic subunit: moaE (YPD4_1011).
4. Molybdopterin => Adenylated molybdopterin. ATP + Molybdopterin <=> Diphosphate + Adenylated molybdopterin (R09726, EC 2.7.7.75). Catalysed by molybdopterin adenylyltransferase: mogA (YPD4_0404).
5. Adenylated molybdopterin => Molybdoenzyme molybdenum cofactor. Adenylated molybdopterin + Molybdate <=> Molybdoenzyme molybdenum cofactor + AMP + H2O (R09735, EC 2.10.1.1). Catalysed by molybdopterin molybdotransferase: moeA (YPD4_1329).

## Reaction sequence 15
1. IMP => N6-(1,2-Dicarboxyethyl)-AMP. GTP + IMP + L-Aspartate <=> GDP + Orthophosphate + N6-(1,2-Dicarboxyethyl)-AMP (R01135, EC 6.3.4.4). Catalysed by adenylosuccinate synthase: purA (YPD4_0328).
2. N6-(1,2-Dicarboxyethyl)-AMP => AMP. N6-(1,2-Dicarboxyethyl)-AMP <=> Fumarate + AMP (R01083, EC 4.3.2.2). Catalysed by adenylosuccinate lyase: purB (YPD4_2097).
3. AMP => ADP. ATP + AMP <=> 2 ADP (R00127, EC 2.7.4.3). Catalysed by adenylate kinase: adk (YPD4_2735).
4. ADP => ATP. ATP + NDP <=> ADP + Nucleoside triphosphate (R00331, EC 2.7.4.6). Catalysed by nucleoside-diphosphate kinase: ndk.

## Reaction sequence 16
1. Octanoyl-[acp] => [Lipoyl-carrier protein E2]-N6-octanoyl-L-lysine. Octanoyl-[acp] + Lipoyl-carrier protein E2 <=> [Lipoyl-carrier protein E2]-N6-octanoyl-L-lysine + Acyl-carrier protein (R12427, EC 2.3.1.181). Catalysed by lipoyl(octanoyl) transferase: YPD4_2421.
2. [Lipoyl-carrier protein E2]-N6-octanoyl-L-lysine => Enzyme N6-(dihydrolipoyl)lysine. [Lipoyl-carrier protein E2]-N6-octanoyl-L-lysine + [Fe-S] cluster scaffold protein carrying a [4Fe-4S]2+ cluster + 2 S-Adenosyl-L-methionine + 2 Reduced [2Fe-2S] ferredoxin + 8 H+ <=> Enzyme N6-(dihydrolipoyl)lysine + [Fe-S] cluster scaffold protein + 2 Hydrogen sulfide + 4 Fe2+ + 2 L-Methionine + 2 5'-Deoxyadenosine + 2 Oxidized [2Fe-2S] ferredoxin (R12423, EC 2.8.1.8). Catalysed by lipoyl synthase: lipA (YPD4_2422).
3. From the substrate of step 1: Octanoyl-[acp] => [Glycine cleavage system H]-N6-octanoyl-L-lysine. Octanoyl-[acp] + Glycine cleavage system H <=> [Glycine cleavage system H]-N6-octanoyl-L-lysine + Acyl-carrier protein (R12428, EC 2.3.1.181). Catalysed by lipoyl(octanoyl) transferase: YPD4_2421.
4. [Glycine cleavage system H]-N6-octanoyl-L-lysine => Dihydrolipoylprotein. [Glycine cleavage system H]-N6-octanoyl-L-lysine + [Fe-S] cluster scaffold protein carrying a [4Fe-4S]2+ cluster + 2 S-Adenosyl-L-methionine + 2 Reduced [2Fe-2S] ferredoxin + 8 H+ <=> Dihydrolipoylprotein + [Fe-S] cluster scaffold protein + 2 Hydrogen sulfide + 4 Fe2+ + 2 L-Methionine + 2 5'-Deoxyadenosine + 2 Oxidized [2Fe-2S] ferredoxin (R12424, EC 2.8.1.8). Catalysed by lipoyl synthase: lipA.

## Reaction sequence 17
1. L-Glutamate => gamma-L-Glutamyl-L-cysteine. ATP + L-Glutamate + L-Cysteine <=> ADP + Orthophosphate + gamma-L-Glutamyl-L-cysteine (R00894, EC 6.3.2.2). Catalysed by glutamate---cysteine ligase: gshA (YPD4_2892).
2. gamma-L-Glutamyl-L-cysteine => Glutathione. ATP + gamma-L-Glutamyl-L-cysteine + Glycine <=> ADP + Orthophosphate + Glutathione (R00497, EC 6.3.2.3). Catalysed by glutathione synthase: gshB (YPD4_0749).

## Reaction sequence 18 (genes listed for only part of it)
1. L-Glutamate => L-Glutamyl-tRNA(Glu). tRNA(Glu) + L-Glutamate + ATP <=> L-Glutamyl-tRNA(Glu) + Diphosphate + AMP (R05578, EC 6.1.1.17). Catalysed by glutamyl-tRNA synthetase: gltX (YPD4_2615).
2. L-Glutamyl-tRNA(Glu) => (S)-4-Amino-5-oxopentanoate. Reaction R04109 (hemA), as in step 1 of reaction sequence 5.
3. (S)-4-Amino-5-oxopentanoate => 5-Aminolevulinate. Reaction R02272 (hemL), as in step 2 of reaction sequence 5.
4. 5-Aminolevulinate => Porphobilinogen. Reaction R00036 (hemB), as in step 3 of reaction sequence 5.
5. Porphobilinogen => Hydroxymethylbilane. Reaction R00084 (hemC), as in step 4 of reaction sequence 5.
6. Hydroxymethylbilane => Uroporphyrinogen III. Reaction R03165 (hemD), as in step 5 of reaction sequence 5.
7. Uroporphyrinogen III => Coproporphyrinogen III. Uroporphyrinogen III <=> Coproporphyrinogen III + 4 CO2 (R03197, EC 4.1.1.37). Catalysed by uroporphyrinogen decarboxylase: hemE (YPD4_3287).
8. Coproporphyrinogen III => Protoporphyrinogen IX. Coproporphyrinogen III + Oxygen <=> Protoporphyrinogen IX + 2 CO2 + 2 H2O (R03220, EC 1.3.3.3). Catalysed by coproporphyrinogen III oxidase: hemF (YPD4_2657). Alternatively: Coproporphyrinogen III + 2 S-Adenosyl-L-methionine <=> Protoporphyrinogen IX + 2 CO2 + 2 L-Methionine + 2 5'-Deoxyadenosine (R06895, EC 1.3.98.3). Catalysed by oxygen-independent coproporphyrinogen III oxidase: hemN (YPD4_0020).
9. Protoporphyrinogen IX => Protoporphyrin. Reaction R03222 or R09489 or R12605. No gene is listed for this step.
10. Protoporphyrin => Heme. Protoporphyrin + Fe2+ <=> Heme + 2 H+ (R00310, EC 4.98.1.1). Catalysed by protoporphyrin/coproporphyrin ferrochelatase: hemH (YPD4_2734).

## Reaction sequence 19 (genes listed for only part of it)
1. Sulfur-carrier protein => Adenylyl-[sulfur-carrier protein]. Sulfur-carrier protein + ATP <=> Adenylyl-[sulfur-carrier protein] + Diphosphate (R07459, EC 2.7.7.73). Catalysed by sulfur carrier protein ThiS adenylyltransferase: thiF (YPD4_3293).
2. Adenylyl-[sulfur-carrier protein] => Thiocarboxy-[sulfur-carrier protein]. [Enzyme]-S-sulfanylcysteine + Adenylyl-[sulfur-carrier protein] + Reduced acceptor <=> AMP + Thiocarboxy-[sulfur-carrier protein] + [Enzyme]-cysteine + Acceptor (R07461, EC 2.8.1.4). Catalysed by tRNA uracil 4-sulfurtransferase: YPD4_2783.
3. New starting compound: L-Tyrosine => Iminoglycine. L-Tyrosine + S-Adenosyl-L-methionine + Reduced acceptor <=> Iminoglycine + 4-Cresol + 5'-Deoxyadenosine + L-Methionine + Acceptor (R10246, EC 4.1.99.19). Catalysed by 2-iminoacetate synthase: thiH (YPD4_3295).
4. 1-Deoxy-D-xylulose 5-phosphate + Iminoglycine + Thiocarboxy-[sulfur-carrier protein] => 2-[(2R,5Z)-2-Carboxy-4-methylthiazol-5(2H)-ylidene]ethyl phosphate. 1-Deoxy-D-xylulose 5-phosphate + Iminoglycine + Thiocarboxy-[sulfur-carrier protein] <=> 2-[(2R,5Z)-2-Carboxy-4-methylthiazol-5(2H)-ylidene]ethyl phosphate + Sulfur-carrier protein + 2 H2O (R10247, EC 2.8.1.10). Catalysed by thiazole synthase: YPD4_3294.
5. 2-[(2R,5Z)-2-Carboxy-4-methylthiazol-5(2H)-ylidene]ethyl phosphate => 2-(2-Carboxy-4-methylthiazol-5-yl)ethyl phosphate. Reaction R09977. No gene is listed for this step.
6. New starting compound: Aminoimidazole ribotide => 4-Amino-2-methyl-5-(phosphooxymethyl)pyrimidine. Aminoimidazole ribotide + S-Adenosyl-L-methionine <=> 4-Amino-2-methyl-5-(phosphooxymethyl)pyrimidine + 5'-Deoxyadenosine + L-Methionine + Formate + CO (R03472, EC 4.1.99.17). Catalysed by phosphomethylpyrimidine synthase: thiC (YPD4_3291).
7. 4-Amino-2-methyl-5-(phosphooxymethyl)pyrimidine => 4-Amino-5-hydroxymethyl-2-methylpyrimidine diphosphate. ATP + 4-Amino-2-methyl-5-(phosphooxymethyl)pyrimidine <=> ADP + 4-Amino-5-hydroxymethyl-2-methylpyrimidine diphosphate (R04509, EC 2.7.4.7). Catalysed by hydroxymethylpyrimidine/phosphomethylpyrimidine kinase: thiD (YPD4_2244).
8. 4-Amino-5-hydroxymethyl-2-methylpyrimidine diphosphate + 2-(2-Carboxy-4-methylthiazol-5-yl)ethyl phosphate => Thiamin monophosphate. 4-Amino-5-hydroxymethyl-2-methylpyrimidine diphosphate + 2-(2-Carboxy-4-methylthiazol-5-yl)ethyl phosphate <=> Thiamin monophosphate + Diphosphate + CO2 (R10712, EC 2.5.1.3). Catalysed by thiamine-phosphate pyrophosphorylase: YPD4_3292.
9. Thiamin monophosphate => Thiamin diphosphate. ATP + Thiamin monophosphate <=> ADP + Thiamin diphosphate (R00617, EC 2.7.4.16). Catalysed by thiamine-monophosphate kinase: thiL (YPD4_2788).

## Reaction sequence 20 (genes listed for only part of it)
1. Malonyl-[acyl-carrier protein] => Malonyl-[acp] methyl ester. S-Adenosyl-L-methionine + Malonyl-[acyl-carrier protein] <=> S-Adenosyl-L-homocysteine + Malonyl-[acp] methyl ester (R09543, EC 2.1.1.197). Catalysed by malonyl-CoA O-methyltransferase: bioC (YPD4_1004).
2. Malonyl-[acp] methyl ester => 3-Ketoglutaryl-[acp] methyl ester. Malonyl-[acp] methyl ester + Malonyl-[acyl-carrier protein] <=> 3-Ketoglutaryl-[acp] methyl ester + CO2 + Acyl-carrier protein (R10115, EC 2.3.1.179, 2.3.1.41). Catalysed by 3-oxoacyl-[acyl-carrier-protein] synthase I: YPD4_1292, fabB (YPD4_2532); 3-oxoacyl-[acyl-carrier-protein] synthase II: fabF (YPD4_1267), YPD4_2129.
3. 3-Ketoglutaryl-[acp] methyl ester => 3-Hydroxyglutaryl-[acp] methyl ester. 3-Ketoglutaryl-[acp] methyl ester + NADPH + H+ <=> 3-Hydroxyglutaryl-[acp] methyl ester + NADP+ (R10116, EC 1.1.1.100). Catalysed by 3-oxoacyl-[acyl-carrier protein] reductase: YPD4_1293, YPD4_2130.
4. 3-Hydroxyglutaryl-[acp] methyl ester => Enoylglutaryl-[acp] methyl ester. 3-Hydroxyglutaryl-[acp] methyl ester <=> Enoylglutaryl-[acp] methyl ester + H2O (R10117, EC 4.2.1.59). Catalysed by 3-hydroxyacyl-[acyl-carrier-protein] dehydratase: fabZ (YPD4_0922), fabZ (YPD4_1291).
5. Enoylglutaryl-[acp] methyl ester => Glutaryl-[acp] methyl ester. Reaction R10118. No gene is listed for this step.
6. Glutaryl-[acp] methyl ester => 3-Ketopimeloyl-[acp] methyl ester. Glutaryl-[acp] methyl ester + Malonyl-[acyl-carrier protein] <=> 3-Ketopimeloyl-[acp] methyl ester + CO2 + Acyl-carrier protein (R10119, EC 2.3.1.179, 2.3.1.41). Catalysed by 3-oxoacyl-[acyl-carrier-protein] synthase I: YPD4_1292, fabB; 3-oxoacyl-[acyl-carrier-protein] synthase II: fabF, YPD4_2129.
7. 3-Ketopimeloyl-[acp] methyl ester => 3-Hydroxypimeloyl-[acp] methyl ester. 3-Ketopimeloyl-[acp] methyl ester + NADPH + H+ <=> 3-Hydroxypimeloyl-[acp] methyl ester + NADP+ (R10120, EC 1.1.1.100). Catalysed by 3-oxoacyl-[acyl-carrier protein] reductase: YPD4_1293, YPD4_2130.
8. 3-Hydroxypimeloyl-[acp] methyl ester => Enoylpimeloyl-[acp] methyl ester. 3-Hydroxypimeloyl-[acp] methyl ester <=> Enoylpimeloyl-[acp] methyl ester + H2O (R10121, EC 4.2.1.59). Catalysed by 3-hydroxyacyl-[acyl-carrier-protein] dehydratase: fabZ.
9. Enoylpimeloyl-[acp] methyl ester => Pimeloyl-[acyl-carrier protein] methyl ester. Reaction R10122. No gene is listed for this step.
10. Pimeloyl-[acyl-carrier protein] methyl ester => Pimeloyl-[acyl-carrier protein]. Pimeloyl-[acyl-carrier protein] methyl ester + H2O <=> Pimeloyl-[acyl-carrier protein] + Methanol (R09725, EC 3.1.1.85). Catalysed by pimeloyl-[acyl-carrier protein] methyl ester esterase: bioH (YPD4_0113).

## Reaction sequence 21 (genes listed for only part of it)
1. Tetrahydrofolate => 5,10-Methylenetetrahydrofolate. 5,10-Methylenetetrahydrofolate + Glycine + H2O <=> Tetrahydrofolate + L-Serine (R00945, EC 2.1.2.1). Catalysed by glycine hydroxymethyltransferase: glyA (YPD4_2288).
2. 5,10-Methylenetetrahydrofolate <=> 5,10-Methenyltetrahydrofolate. 5,10-Methylenetetrahydrofolate + NADP+ <=> 5,10-Methenyltetrahydrofolate + NADPH (R01220, EC 1.5.1.5). Catalysed by methylenetetrahydrofolate dehydrogenase (NADP+) / methenyltetrahydrofolate cyclohydrolase: folD (YPD4_2211).
3. 5,10-Methenyltetrahydrofolate <=> 10-Formyltetrahydrofolate. 5,10-Methenyltetrahydrofolate + H2O <=> 10-Formyltetrahydrofolate + H+ (R01655, EC 3.5.4.9). Catalysed by methylenetetrahydrofolate dehydrogenase (NADP+) / methenyltetrahydrofolate cyclohydrolase: folD.
4. 10-Formyltetrahydrofolate => Tetrahydrofolate. Reaction R00943. No gene is listed for this step.

## Further reactions
- Hydrogenobyrinate a,c diamide => Cob(II)yrinate a,c diamide. Hydrogenobyrinate a,c diamide + Cobalt ion + ATP + H2O <=> Cob(II)yrinate a,c diamide + Orthophosphate + ADP + H+ (R05227, EC 6.6.1.2). Catalysed by cobaltochelatase CobS: cobS (YPD4_pMT0053).
- Cob(II)yrinate a,c diamide => Adenosyl cobyrinate a,c diamide. 2 ATP + 2 Cob(II)yrinate a,c diamide + [Reduced NADPH---hemoprotein reductase] <=> 2 Triphosphate + 2 Adenosyl cobyrinate a,c diamide + [Oxidized NADPH---hemoprotein reductase] (R12184, EC 2.5.1.17). Catalysed by cob(I)alamin adenosyltransferase: btuR (YPD4_1946).
- Coproporphyrin III => Fe-coproporphyrin III. Fe-coproporphyrin III + 2 H+ <=> Coproporphyrin III + Fe2+ (R11329, EC 4.99.1.9). Catalysed by protoporphyrin/coproporphyrin ferrochelatase: hemH.
- D-Fructose 6-phosphate => D-Mannose 6-phosphate. D-Mannose 6-phosphate <=> D-Fructose 6-phosphate (R00772, EC 5.3.1.8). Catalysed by mannose-6-phosphate isomerase: manA (YPD4_1989).
- D-Glucose 1-phosphate => UDP-glucose. UTP + D-Glucose 1-phosphate <=> Diphosphate + UDP-glucose (R00289, EC 2.7.7.9). Catalysed by UTP--glucose-1-phosphate uridylyltransferase: galU (YPD4_1370), galF (YPD4_1371).
- UDP-glucose => UDP-glucuronate. UDP-glucose + H2O + 2 NAD+ <=> UDP-glucuronate + 2 NADH + 2 H+ (R00286, EC 1.1.1.22). Catalysed by UDPglucose 6-dehydrogenase: YPD4_1912.
- Thiamin monophosphate => Thiamine. Thiamin monophosphate + H2O <=> Thiamine + Orthophosphate (R02135, EC 3.1.3.1). Catalysed by alkaline phosphatase: phoA.
- 8-Amino-7-(carboxyamino)nonanoate => Dethiobiotin. 8-Amino-7-(carboxyamino)nonanoate + ATP <=> Dethiobiotin + ADP + Orthophosphate (R12934, EC 6.3.3.3). Catalysed by dethiobiotin synthetase: bioD.
- Chorismate => 4-Amino-4-deoxychorismate. Chorismate + L-Glutamine <=> 4-Amino-4-deoxychorismate + L-Glutamate (R01716, EC 2.6.1.85). Catalysed by para-aminobenzoate synthetase component II: pabA (YPD4_0150); para-aminobenzoate synthetase component I: YPD4_1571.
- 4-Amino-4-deoxychorismate => 4-Aminobenzoate. 4-Amino-4-deoxychorismate <=> 4-Aminobenzoate + Pyruvate (R05553, EC 4.1.3.38). Catalysed by 4-amino-4-deoxychorismate lyase: YPD4_2127.
- Phylloquinone => Phylloquinol. Phylloquinone + NADH + H+ <=> Phylloquinol + NAD+ (R03816, EC 1.6.5.2). Catalysed by NAD(P)H dehydrogenase (quinone): YPD4_1646; NAD(P)H dehydrogenase (quinone): YPD4_2089.
- Heme => Heme O. Heme + H2O + trans,trans-Farnesyl diphosphate <=> Heme O + Diphosphate (R07411, EC 2.5.1.141). Catalysed by heme o synthase: YPD4_2778.
- GTP => 7,8-Dihydroneopterin 3'-triphosphate. GTP + H2O <=> 7,8-Dihydroneopterin 3'-triphosphate + Formate (R00424, EC 3.5.4.16). Catalysed by GTP cyclohydrolase IA: folE.
- 7,8-Dihydroneopterin 3'-triphosphate => 6-Pyruvoyltetrahydropterin. 7,8-Dihydroneopterin 3'-triphosphate <=> 6-Pyruvoyltetrahydropterin + Triphosphate (R04286, EC 4.2.3.12). Catalysed by 6-pyruvoyltetrahydropterin/6-carboxytetrahydropterin synthase: YPD4_2957.
- 4-Methyl-5-(2-phosphooxyethyl)thiazole + 4-Amino-5-hydroxymethyl-2-methylpyrimidine diphosphate => Thiamin monophosphate. 4-Amino-5-hydroxymethyl-2-methylpyrimidine diphosphate + 4-Methyl-5-(2-phosphooxyethyl)thiazole <=> Diphosphate + Thiamin monophosphate (R03223, EC 2.5.1.3). Catalysed by thiamine-phosphate pyrophosphorylase: YPD4_3292.
- Menaquinone => Menaquinol. Menaquinone + H+ + NADH <=> Menaquinol + NAD+ (R02964, EC 1.6.5.2). Catalysed by NAD(P)H dehydrogenase (quinone): YPD4_1646; NAD(P)H dehydrogenase (quinone): YPD4_2089.
- NAD+ => NADP+. ATP + NAD+ <=> ADP + NADP+ (R00104, EC 2.7.1.23). Catalysed by NAD+ kinase: ppnK (YPD4_0962).
- Dihydrofolate <=> Folate. Dihydrofolate + NAD+ <=> Folate + NADH + H+ (R02235, EC 1.5.1.3). Catalysed by dihydrofolate reductase: folA.
- Folate => Tetrahydrofolate. Tetrahydrofolate + 2 NAD+ <=> Folate + 2 NADH + 2 H+ (R00937, EC 1.5.1.3). Catalysed by dihydrofolate reductase: folA.
- Tetrahydrofolate <=> THF-L-glutamate. ATP + Tetrahydrofolate + L-Glutamate <=> ADP + Orthophosphate + THF-L-glutamate (R00942, EC 6.3.2.17). Catalysed by dihydrofolate synthase / folylpolyglutamate synthase: folC.
- Folate => Tetrahydrofolate. Tetrahydrofolate + 2 NADP+ <=> Folate + 2 NADPH + 2 H+ (R00940, EC 1.5.1.3). Catalysed by dihydrofolate reductase: folA.
- Dihydrofolate <=> Folate. Dihydrofolate + NADP+ <=> Folate + NADPH + H+ (R02236, EC 1.5.1.3). Catalysed by dihydrofolate reductase: folA.
- 4-Amino-5-hydroxymethyl-2-methylpyrimidine => 4-Amino-2-methyl-5-(phosphooxymethyl)pyrimidine. ATP + 4-Amino-5-hydroxymethyl-2-methylpyrimidine <=> ADP + 4-Amino-2-methyl-5-(phosphooxymethyl)pyrimidine (R03471, EC 2.7.1.49). Catalysed by hydroxymethylpyrimidine/phosphomethylpyrimidine kinase: thiD.
- Enzyme N6-(dihydrolipoyl)lysine <=> Enzyme N6-(lipoyl)lysine. Enzyme N6-(dihydrolipoyl)lysine + NAD+ <=> Enzyme N6-(lipoyl)lysine + NADH + H+ (R07618, EC 1.8.1.4). Catalysed by dihydrolipoyl dehydrogenase: lpdA (YPD4_3001), YPD4_3451.
- Pyridoxal <=> Pyridoxal phosphate. ATP + Pyridoxal <=> ADP + Pyridoxal phosphate (R00174, EC 2.7.1.35). Catalysed by pyridoxine kinase: YPD4_1481.
- L-Methionine => S-Adenosyl-L-methionine. Orthophosphate + Diphosphate + S-Adenosyl-L-methionine <=> ATP + L-Methionine + H2O (R00177, EC 2.5.1.6). Catalysed by S-adenosylmethionine synthetase: metK (YPD4_0753).
- Nicotinamide => Nicotinate. Nicotinamide + H2O <=> Nicotinate + Ammonia (R01268, EC 3.5.1.19). Catalysed by nicotinamidase/pyrazinamidase: pncA (YPD4_1899).
- Nicotinate => Nicotinate D-ribonucleotide. Nicotinate D-ribonucleotide + Diphosphate + ADP + Orthophosphate <=> Nicotinate + 5-Phospho-alpha-D-ribose 1-diphosphate + ATP + H2O + H+ (R01724, EC 6.3.4.21). Catalysed by nicotinate phosphoribosyltransferase: pncB (YPD4_1255).
- Cob(I)alamin => Cobamide coenzyme. ATP + Cob(I)alamin <=> Triphosphate + Cobamide coenzyme (R01492, EC 2.5.1.17). Catalysed by cob(I)alamin adenosyltransferase: btuR.
- Pyridoxine <=> Pyridoxine phosphate. ATP + Pyridoxine <=> ADP + Pyridoxine phosphate (R01909, EC 2.7.1.35). Catalysed by pyridoxine kinase: YPD4_1481.
- L-Cysteine => [Enzyme]-S-sulfanylcysteine. [Enzyme]-cysteine + L-Cysteine <=> [Enzyme]-S-sulfanylcysteine + L-Alanine (R07460, EC 2.8.1.7). Catalysed by cysteine desulfurase: YPD4_1880, YPD4_2276, YPD4_2277.
- Octanoic acid => [Lipoyl-carrier protein E2]-N6-octanoyl-L-lysine. ATP + Octanoic acid + Lipoyl-carrier protein E2 <=> [Lipoyl-carrier protein E2]-N6-octanoyl-L-lysine + AMP + Diphosphate (R12429, EC 6.3.1.20). Catalysed by lipoate---protein ligase: lplA (YPD4_1438).
- 7,8-Dihydrobiopterin => Tetrahydrobiopterin. Tetrahydrobiopterin + NADP+ <=> 7,8-Dihydrobiopterin + NADPH + H+ (R11765, EC 1.5.1.3). Catalysed by dihydrofolate reductase: folA.
- THF-polyglutamate <=> THF-polyglutamate. ATP + THF-polyglutamate(n) + L-Glutamate <=> ADP + Orthophosphate + THF-polyglutamate(n+1) (R04241, EC 6.3.2.17). Catalysed by dihydrofolate synthase / folylpolyglutamate synthase: folC.

## Other genes on the map
- YPD4_3059: hypothetical protein [K24843]

This pathway is Biosynthesis of cofactors - Yersinia pestis D106004.
KEGG pathway ypd01240

## Modules complete in this genome
- Riboflavin biosynthesis, plants and bacteria, GTP => riboflavin/FMN/FAD (M00125)
- Tetrahydrofolate biosynthesis, GTP => THF (M00126)
- Adenine ribonucleotide biosynthesis, IMP => ADP,ATP (M00049)
- De novo pyrimidine biosynthesis, glutamine (+ PRPP) => UMP (M00051)
- Pyrimidine ribonucleotide biosynthesis, UMP => UDP/UTP,CDP/CTP (M00052)
- NAD biosynthesis, aspartate => quinolinate => NAD (M00115)
- Menaquinone biosynthesis, chorismate (+ polyprenyl-PP) => menaquinol (M00116)
- Ubiquinone biosynthesis, prokaryotes, chorismate (+ polyprenyl-PP) => ubiquinol (M00117)
- Glutathione biosynthesis, glutamate => glutathione (M00118)
- Pantothenate biosynthesis, valine/L-aspartate => pantothenate (M00119)
- Coenzyme A biosynthesis, pantothenate => CoA (M00120)
- Biotin biosynthesis, pimeloyl-ACP/CoA => biotin (M00123)
- Pyridoxal phosphate biosynthesis, erythrose-4P => pyridoxal-P (M00124)
- Siroheme biosynthesis, glutamyl-tRNA => siroheme (M00846)
- Lipoic acid biosynthesis, plants and bacteria, octanoyl-ACP => dihydrolipoyl-E2/H (M00881)
- Molybdenum cofactor biosynthesis, GTP => molybdenum cofactor (M00880)
- Ubiquinone biosynthesis, O2-independent, prokaryotes, chorismate (+ polyprenyl-PP) => ubiquinol (M00989)
